Thiamine metabolism - Sphingobium sp. RSMS
KEGG pathway sprs00730
Organism: Sphingobium sp. RSMS (Prokaryotes > Bacteria > Alphaproteobacteria > Sphingobium)
Genes are placed on KEGG's reference pathway by orthology. The organism may not use every step.
Only part of this genome's gene assignments is listed here.
Class: Metabolism > Metabolism of cofactors and vitamins

## Thiamine biosynthesis, archaea, AIR (+ NAD+) => TMP/TPP (module M00896, partly present)
1. Glycine + NAD+ => ADP-5-ethyl-4-methylthiazole-2-carboxylate. Reaction R12026.
2. ADP-5-ethyl-4-methylthiazole-2-carboxylate => 2-(2-Carboxy-4-methylthiazol-5-yl)ethyl phosphate. Reaction R10711.
3. New starting compound: Aminoimidazole ribotide => 4-Amino-2-methyl-5-(phosphooxymethyl)pyrimidine. Aminoimidazole ribotide + S-Adenosyl-L-methionine <=> 4-Amino-2-methyl-5-(phosphooxymethyl)pyrimidine + 5'-Deoxyadenosine + L-Methionine + Formate + CO (R03472, EC 4.1.99.17). Catalysed by phosphomethylpyrimidine synthase: thiC (EGM87_13100).
4. 4-Amino-2-methyl-5-(phosphooxymethyl)pyrimidine => 4-Amino-5-hydroxymethyl-2-methylpyrimidine diphosphate. ATP + 4-Amino-2-methyl-5-(phosphooxymethyl)pyrimidine <=> ADP + 4-Amino-5-hydroxymethyl-2-methylpyrimidine diphosphate (R04509, EC 2.7.4.7). Catalysed by hydroxymethylpyrimidine/phosphomethylpyrimidine kinase: thiD (EGM87_00355).
5. 4-Amino-5-hydroxymethyl-2-methylpyrimidine diphosphate + 2-(2-Carboxy-4-methylthiazol-5-yl)ethyl phosphate => Thiamin monophosphate. Reaction R10712.
6. Thiamin monophosphate => Thiamin diphosphate. ATP + Thiamin monophosphate <=> ADP + Thiamin diphosphate (R00617, EC 2.7.4.16). Catalysed by thiamine-monophosphate kinase: thiL (EGM87_15420).

## Further reactions
* 4-Amino-5-hydroxymethyl-2-methylpyrimidine => 4-Amino-2-methyl-5-(phosphooxymethyl)pyrimidine. ATP + 4-Amino-5-hydroxymethyl-2-methylpyrimidine <=> ADP + 4-Amino-2-methyl-5-(phosphooxymethyl)pyrimidine (R03471, EC 2.7.1.49). Catalysed by hydroxymethylpyrimidine/phosphomethylpyrimidine kinase: thiD.
* D-Glyceraldehyde 3-phosphate + Pyruvate => 1-Deoxy-D-xylulose 5-phosphate. Pyruvate + D-Glyceraldehyde 3-phosphate <=> 1-Deoxy-D-xylulose 5-phosphate + CO2 (R05636, EC 2.2.1.7). Catalysed by 1-deoxy-D-xylulose-5-phosphate synthase: dxs (EGM87_07815).
